One subsystem of AGORA2 Salmonella enterica subsp enterica serovar Typhi str Ty21a, a genome-scale metabolic model of Salmonella enterica subsp enterica serovar Typhi str Ty21a, version 2.01: 3 reactions and 4 genes.

1. Octopamine hydro-lyase (deaminating)
   p-Hydroxyphenylethanolamine <-> (4-hydroxyphenyl)acetaldehyde + Ammonium  (cytosol)
   Genes: WP_001530644.1 or TY21A_RS02915

2. NADH:trimethylamine-N-oxide oxidoreductase, irreversible
   Flavin adenine dinucleotide oxidized + Water + trimethylamine -> Flavin adenine dinucleotide reduced + proton + Trimethylamine N-oxide  (cytosol)
   Genes: WP_000790669.1 or TY21A_RS18840

3. NADH:trimethylamine-N-oxide oxidorductase, irreversible
   2 proton + Nicotinamide adenine dinucleotide - reduced + Trimethylamine N-oxide -> Water + Nicotinamide adenine dinucleotide + trimethylamine  (cytosol)
   Genes: WP_000790669.1 or TY21A_RS18840

Subsystem: Primary amine metabolism